Cardiolipin Biosynthesis CL(a-13:0/17:0/17:0/20:0) (SMP0224205)

Organism: Homo sapiens
Category: Metabolite Pathway / Metabolic

Description:
Cardiolipin (CL) is an important component of the inner mitochondrial membrane where it constitutes about 20% of the total lipid composition. It is essential for the optimal function of numerous enzymes that are involved in mitochondrial energy metabolism (Wikipedia). Cardiolipin biosynthesis occurs mainly in the mitochondria, but there also exists an alternative synthesis route for CDP-diacylglycerol that takes place in the endoplasmic reticulum. This second route may supplement this pathway. All membrane-localized enzymes are coloured dark green in the image. First, dihydroxyacetone phosphate (or glycerone phosphate) from glycolysis is used by the cytosolic enzyme glycerol-3-phosphate dehydrogenase [NAD(+)] to synthesize sn-glycerol 3-phosphate. Second, the mitochondrial outer membrane enzyme glycerol-3-phosphate acyltransferase esterifies an acyl-group to the sn-1 position of sn-glycerol 3-phosphate to form 1-acyl-sn-glycerol 3-phosphate (lysophosphatidic acid or LPA). Third, the enzyme 1-acyl-sn-glycerol-3-phosphate acyltransferase converts LPA into phosphatidic acid (PA or 1,2-diacyl-sn-glycerol 3-phosphate) by esterifying an acyl-group to the sn-2 position of the glycerol backbone. PA is then transferred to the inner mitochondrial membrane to continue cardiolipin synthesis. Fourth, magnesium-dependent phosphatidate cytidylyltransferase catalyzes the conversion of PA into CDP-diacylglycerol. Fifth, CDP-diacylglycerol--glycerol-3-phosphate 3-phosphatidyltransferase synthesizes phosphatidylglycerophosphate (PGP). Sixth, phosphatidylglycerophosphatase and protein-tyrosine phosphatase dephosphorylates PGP to form phosphatidylglycerol (PG). Last, cardiolipin synthase catalyzes the synthesis of cardiolipin by transferring a phosphatidyl group from a second CDP-diacylglycerol to PG. It requires a divalent metal cation cofactor.

References:
PMID 16678169, PMID 21173190, PMID 22409430, PMID 16460752, PMID 24549054, PMID 7772607, PMID 14702039, PMID 17974005